SRR9206179.asm1 (Gibbons-Lab/2021_microbiome_course_data): Carbohydrate Metabolism
Organism: an organism or community that the file does not name
8 reactions and 5 genes.
The model file names no subsystems; reactions are grouped by the subsystem or pathway that their identifiers have in BiGG, VMH, KEGG or MetaCyc, so a group may be only a fragment of its pathway.

- Acetate + ATP => Acetyl adenylate + Diphosphate in the cytosol. Acetate CoA ligase AMP-forming, encoded by k141_6_259.
- Acetyl adenylate + CoA <=> Acetyl-CoA + AMP in the cytosol. Acetyl adenylate CoA ligase AMP-forming, encoded by k141_6_259.
- D-Glucose <=> Beta-D-Glucose in the cytosol. Alpha-D-Glucose 1-epimerase, no gene assigned.
- ATP + Beta-D-Glucose => ADP + Beta D glucose 6 phosphate + H+ in the cytosol. ATP D-glucose 6-phosphotransferase, encoded by k141_40_7.
- ATP + D-Gluconate => 6-Phospho-D-gluconate + ADP + H+ in the cytosol. Gluconokinase, encoded by k141_6_149.
- Alpha D-glucose <=> D-Glucose in the cytosol. Aldose 1-epimerase (EC 5.1.3.3), encoded by k141_89_171.
- ATP + D-Glucose => ADP + D-Glucose 6-phosphate + H+ in the cytosol. Hexokinase (D-glucose:ATP), encoded by k141_40_7.
- ATP + D-Ribose => ADP + Alpha-D-Ribose 5-phosphate + H+ in the cytosol. Ribokinase reversible, encoded by k141_101_44.

Genes: k141_6_259, k141_40_7, k141_6_149, k141_89_171, k141_101_44